Cardiolipin Biosynthesis CL(18:2(9Z,12Z)/20:4(5Z,8Z,11Z,14Z)/22:5(4Z,7Z,10Z,13Z,16Z)/22:6(4Z,7Z,10Z,13Z,16Z,19Z)) (SMP0296375)

Organism: Mus musculus
Category: Metabolite Pathway / Metabolic

Reactions among these elements
1. Dihydroxyacetone phosphate + NADH => Glycerol 3-phosphate + NAD; catalyst: Glycerol-3-phosphate dehydrogenase [NAD(+)], cytoplasmic (Gpd1)
2. Linoleoyl-CoA + Glycerol 3-phosphate => Coenzyme A + LysoPA(18:2(9Z,12Z)/0:0); catalyst: Glycerol-3-phosphate acyltransferase (Gpam), glycerol-3-phosphate acyltransferase
3. LysoPA(18:2(9Z,12Z)/0:0) + Arachidonyl-CoA => PA(18:2(9Z,12Z)/20:4(5Z,8Z,11Z,14Z)) + Coenzyme A; catalyst: 1-Acyl-sn-glycerol-3-phosphate acyltransferase epsilon (Agpat5)
4. Cytidine triphosphate + PA(18:2(9Z,12Z)/20:4(5Z,8Z,11Z,14Z)) => Pyrophosphate + CDP-DG(18:2(9Z,12Z)/20:4(5Z,8Z,11Z,14Z)); catalyst: Phosphatidate cytidylyltransferase 2 (Cds2)
5. CDP-DG(18:2(9Z,12Z)/20:4(5Z,8Z,11Z,14Z)) + Glycerol 3-phosphate => PGP(18:2(9Z,12Z)/20:4(5Z,8Z,11Z,14Z)) + Cytidine monophosphate; catalyst: CDP-diacylglycerol--glycerol-3-phosphate 3-phosphatidyltransferase, mitochondrial (Pgs1)

Proteins
Glycerol-3-phosphate dehydrogenase [NAD(+)], cytoplasmic (Gpd1, P13707); Glycerol-3-phosphate dehydrogenase [NAD(+)], cytoplasmic (Gpd1, Q5DTS5); 1-Acyl-sn-glycerol-3-phosphate acyltransferase epsilon (Agpat5, Q9D1E8); 1-acyl-sn-glycerol-3-phosphate acyltransferase epsilon (Agpat5, Q8CGN6); Phosphatidate cytidylyltransferase 2 (Cds2, Q99L43); Phosphatidate cytidylyltransferase 2 (Cds2, Q6NSU1); CDP-diacylglycerol--glycerol-3-phosphate 3-phosphatidyltransferase, mitochondrial (Pgs1, Q8BHF7); CDP-diacylglycerol--glycerol-3-phosphate 3-phosphatidyltransferase, mitochondrial (Pgs1, Q8R4R7); Phosphatidylglycerophosphatase and protein-tyrosine phosphatase 1 (Ptpmt1, Q66GT5); Phosphatidylglycerophosphatase and protein-tyrosine phosphatase 1 (Ptpmt1, Q9D622); Glycerol-3-phosphate acyltransferase; Cardiolipin synthase

Genes in the diagram
Gpam, Crls1

Metabolites
Arachidonyl-CoA; CDP-DG(18:2(9Z,12Z)/20:4(5Z,8Z,11Z,14Z)); CDP-DG(22:5(4Z,7Z,10Z,13Z,16Z)/22:6(4Z,7Z,10Z,13Z,16Z,19Z)); Coenzyme A; Cytidine monophosphate; Cytidine triphosphate; Dihydroxyacetone phosphate; Glycerol 3-phosphate; Hydrogen Ion; Linoleoyl-CoA; LysoPA(18:2(9Z,12Z)/0:0); NAD; NADH; PA(18:2(9Z,12Z)/20:4(5Z,8Z,11Z,14Z)); PG(16:0/16:0); PGP(18:2(9Z,12Z)/20:4(5Z,8Z,11Z,14Z)); Phosphate; Pyrophosphate; Water

Description
Cardiolipin (CL) is an important component of the inner mitochondrial membrane where it constitutes about 20% of the total lipid composition. It is essential for the optimal function of numerous enzymes that are involved in mitochondrial energy metabolism (Wikipedia). Cardiolipin biosynthesis occurs mainly in the mitochondria, but there also exists an alternative synthesis route for CDP-diacylglycerol that takes place in the endoplasmic reticulum. This second route may supplement this pathway. All membrane-localized enzymes are coloured dark green in the image. First, dihydroxyacetone phosphate (or glycerone phosphate) from glycolysis is used by the cytosolic enzyme glycerol-3-phosphate dehydrogenase [NAD(+)] to synthesize sn-glycerol 3-phosphate. Second, the mitochondrial outer membrane enzyme glycerol-3-phosphate acyltransferase esterifies an acyl-group to the sn-1 position of sn-glycerol 3-phosphate to form 1-acyl-sn-glycerol 3-phosphate (lysophosphatidic acid or LPA). Third, the enzyme 1-acyl-sn-glycerol-3-phosphate acyltransferase converts LPA into phosphatidic acid (PA or 1,2-diacyl-sn-glycerol 3-phosphate) by esterifying an acyl-group to the sn-2 position of the glycerol backbone. PA is then transferred to the inner mitochondrial membrane to continue cardiolipin synthesis. Fourth, magnesium-dependent phosphatidate cytidylyltransferase catalyzes the conversion of PA into CDP-diacylglycerol. Fifth, CDP-diacylglycerol--glycerol-3-phosphate 3-phosphatidyltransferase synthesizes phosphatidylglycerophosphate (PGP). Sixth, phosphatidylglycerophosphatase and protein-tyrosine phosphatase dephosphorylates PGP to form phosphatidylglycerol (PG). Last, cardiolipin synthase catalyzes the synthesis of cardiolipin by transferring a phosphatidyl group from a second CDP-diacylglycerol to PG. It requires a divalent metal cation cofactor.

References
PMID 3027100, PMID 3755721, PMID 3015943, PMID 1721057, PMID 16682971, PMID 16141072